One subsystem of Gut microbiome atlas model msp_0529, a genome-scale metabolic model of [Eubacterium] sp. CAG:581 (metagenomic species pangenome msp_0529): 7 reactions.
The model file names no subsystems; reactions are grouped by the subsystem or pathway that their identifiers have in BiGG, VMH, KEGG or MetaCyc, so a group may be only a fragment of its pathway.

reaction | equation | compartment | EC | gene rule | PMID
(R)-2-Methyl-3-oxopropanoyl-CoA CoA-carbonylmutase | L-methylmalonyl-CoA <-> Succinyl-CoA | cytosol | 5.4.99.2 | - | -
L-Leucine:2-oxoglutarate aminotransferase | 2-Oxoglutarate + L-Leucine <-> L-Glutamate + 4MOP | cytosol | 2.6.1.42, 2.6.1.6, 2.6.1.67 | - | -
L-Valine:2-oxoglutarate aminotransferase | 2-Oxoglutarate + L-Valine <-> L-Glutamate + 3-Methyl-2-oxobutanoate | cytosol | 2.6.1.42, 2.6.1.6 | - | -
L-Isoleucine:2-oxoglutarate aminotransferase | 2-Oxoglutarate + L-Isoleucine <-> L-Glutamate + 3MOP | cytosol | 2.6.1.42 | - | -
Propanoyl-CoA:carbon-dioxide ligase (ADP-forming) | ATP + Propionyl-CoA + H2CO3 -> ADP + Phosphate + H+ + D-methylmalonyl-CoA | cytosol | 6.4.1.3 | - | -
3-Methylbutanoyl-CoA:(acceptor) 2,3-oxidoreductase | FADH2 + Dimethylacryloyl-CoA -> FAD + Isovaleryl-CoA | cytosol | 1.3.99.3, 1.3.99.10 | - | -
3-Methylcrotonoyl-CoA:carbon-dioxide ligase (ADP-forming) | ATP + H2CO3 + Dimethylacryloyl-CoA <-> ADP + Phosphate + H+ + 3-Methylglutaconyl-CoA | cytosol | 6.4.1.4 | - | -

Subsystem: Valine, leucine and isoleucine degradation